Terpenoid backbone biosynthesis in Lactobacillus rhamnosus (strain ATCC 53103 / GG)
Subsystem of Path2Models BMID000000142530, a genome-scale metabolic model of Lactobacillus rhamnosus (strain ATCC 53103 / GG). It holds 15 reactions and 22 genes.
The model assigns no subsystems; reactions are grouped by the KEGG pathway of their KEGG reaction, so a group may be only a fragment of its pathway. Arrows are two-way because the pipeline did not curate directions.

1. acetyl-CoA:acetoacetyl-CoA C-acetyltransferase (thioester-hydrolysing, carboxymethyl-forming) (MNXR2982_i), EC 2.3.3.10, 4.1.3.5
   H(+) + CoA + (3S)-3-hydroxy-3-methylglutaryl-CoA(5-) <-> acetoacetyl-CoA(4-) + H2O + acetyl-CoA(4-)  (intracellular)
   Genes: LRHM_1771

2. Acetyl-CoA:acetyl-CoA C-acetyltransferase (MNXR341_i), EC 2.3.1.16, 2.3.1.9
   CoA + acetoacetyl-CoA(4-) <-> 2 acetyl-CoA(4-)  (intracellular)
   Genes: LRHM_1773

3. ATP:4-(Cytidine 5'-diphospho)-2-C-methyl-D-erythritol 2-phosphotransferase (MNXR1102_i), EC 2.7.1.148
   H(+) + 4-CDP-2-C-methyl-D-erythritol 2-phosphate + ADP <-> 4-CDP-2-C-methyl-D-erythritol(2-) + ATP  (intracellular)
   Genes: LRHM_2465 or MetaCyc_GCGS_2534_MONOMER

4. (R)-Mevalonate:NAD+ oxidoreductase (CoA-acetylating) (MNXR14942_i), EC 1.1.1.88
   2 H(+) + 2 NADH(2-) + (3S)-3-hydroxy-3-methylglutaryl-CoA(5-) <-> CoA + (R)-mevalonate + 2 NAD(+)  (intracellular)
   Genes: LRHM_1772 or MetaCyc_GCGS_1818_MONOMER

5. ATP:(R)-mevalonate 5-phosphotransferase (MNXR3507_i), EC 2.7.1.36
   H(+) + (R)-5-phosphonatomevalonate(3-) + ADP <-> ATP + (R)-mevalonate  (intracellular)
   Genes: LRHM_1438 or MetaCyc_GCGS_1481_MONOMER

6. (R)-Mevalonate:NADP+ oxidoreductase (CoA acylating) (MNXR2981_i), EC 1.1.1.34
   2 H(+) + (3S)-3-hydroxy-3-methylglutaryl-CoA(5-) + 2 NADPH <-> CoA + (R)-mevalonate + 2 NADP(+)  (intracellular)
   Genes: LRHM_1772

7. Isopentenyl-diphosphate delta3-delta2-isomerase (MNXR55657_i), EC 5.3.3.2
   Dimethylallyl diphosphate <-> Isopentenyl diphosphate  (intracellular)
   Genes: LRHM_1440 or MetaCyc_GCGS_1483_MONOMER

8. ATP:(R)-5-diphosphomevalonate carboxy-lyase (adding ATP; isopentenyl-diphosphate-forming) (MNXR55296_i), EC 4.1.1.33
   H(+) + CO(2) + ADP + Isopentenyl diphosphate + phosphate <-> ATP + (R)-Mevalonate-5-diphosphate  (intracellular)
   Genes: LRHM_1439 or MetaCyc_GCGS_1482_MONOMER

9. ATP:(R)-5-phosphomevalonate phosphotransferase (MNXR55839_i), EC 2.7.4.2
   (R)-Mevalonate-5-diphosphate + ADP <-> H(+) + ATP + (R)-5-phosphonatomevalonate(3-)  (intracellular)
   Genes: LRHM_1013 or MetaCyc_GCGS_1054_MONOMER

10. GPPSYN-RXN (MNXR55238_i), EC 2.5.1.1, 2.5.1.10, 2.5.1.29
   Dimethylallyl diphosphate + Isopentenyl diphosphate <-> Geranyl diphosphate + diphosphate(3-)  (intracellular)
   Genes: LRHM_1616

11. Geranyl-diphosphate:isopentenyl-diphosphate geranyltrans-transferase (MNXR55607_i), EC 2.5.1.1, 2.5.1.10, 2.5.1.29
   Geranyl diphosphate + Isopentenyl diphosphate <-> diphosphate(3-) + Farnesyl diphosphate  (intracellular)
   Genes: LRHM_1616 or MetaCyc_GCGS_1660_MONOMER

12. (2E,6E)-farnesyl-diphosphate:isopentenyl-diphosphate cistransferase (adding 8 isopentenyl units) (MNXR55990_i), EC 2.5.1.31
   Farnesyl diphosphate + 8 Isopentenyl diphosphate <-> 8 diphosphate(3-) + Undecaprenyl diphosphate  (intracellular)
   Genes: LRHM_1558 or MetaCyc_GCGS_1602_MONOMER

13. trans,trans-Farnesyl-diphosphate:isopentenyl-diphosphate farnesyltranstransferase (MNXR55435_i), EC 2.5.1.29
   Farnesyl diphosphate + Isopentenyl diphosphate <-> diphosphate(3-) + Geranylgeranyl diphosphate  (intracellular)
   Genes: LRHM_1616 or MetaCyc_GCGS_2278_MONOMER

14. (2E,6E)-farnesyl-diphosphate:isopentenyl-diphosphate farnesyltranstransferase (adding 4 isopentenyl units) (MNXR57009_i), EC 2.5.1.30
   Farnesyl diphosphate + 4 Isopentenyl diphosphate <-> 4 diphosphate(3-) + all-trans-Heptaprenyl diphosphate  (intracellular)
   Genes: LRHM_2099 or LRHM_2221 or LRHM_2222

15. 1-Deoxy-D-xylulose-5-phosphate pyruvate-lyase (carboxylating) (MNXR1819_i), EC 2.2.1.7
   H(+) + pyruvate + D-glyceraldehyde 3-phosphate <-> CO(2) + 1-deoxy-D-xylulose 5-phosphate(2-)  (intracellular)

Genes: LRHM_1773, LRHM_1771, LRHM_2465, MetaCyc_GCGS_2534_MONOMER, LRHM_1438, MetaCyc_GCGS_1481_MONOMER, LRHM_1772, MetaCyc_GCGS_1818_MONOMER, LRHM_1440, MetaCyc_GCGS_1483_MONOMER, LRHM_1439, MetaCyc_GCGS_1482_MONOMER, LRHM_1013, MetaCyc_GCGS_1054_MONOMER, LRHM_1616, MetaCyc_GCGS_1660_MONOMER, LRHM_1558, MetaCyc_GCGS_1602_MONOMER, MetaCyc_GCGS_2278_MONOMER, LRHM_2099, LRHM_2221, LRHM_2222